One subsystem of Path2Models BMID000000140281, a genome-scale metabolic model of Thermocrinis albus (strain DSM 14484 / JCM 11386 / HI 11/12): 1 reaction and 1 gene.
The model assigns no subsystems; reactions are grouped by the KEGG pathway of their KEGG reaction, so a group may be only a fragment of its pathway. Arrows are two-way because the pipeline did not curate directions.

- sedoheptulose 7-phosphate(2-) + 1-deoxy-1-imino-D-erythrose 4-phosphate <-> 3-amino-3-deoxy-D-fructose 6-phosphate + D-ribose 5-phosphate in the intracellular. sedoheptulose-7-phosphate:D-glyceraldehyde-3-phosphate glycolaldehydetransferase (EC 2.2.1.-, 2.2.1.1), encoded by Thal_1382.

Subsystem: Biosynthesis of ansamycins